De Novo Triacylglycerol Biosynthesis TG(i-20:0/18:0/19:0) (SMP0107420, PW108461)

Organism: Rattus norvegicus
Category: Metabolic

Reactions:
1. NADH + Dihydroxyacetone phosphate + Hydrogen Ion => NAD + Glycerol 3-phosphate; catalyst: Glycerol-3-phosphate dehydrogenase [NAD(+)], cytoplasmic (Gpd1l)
2. Isoeicosanoyl-CoA + Glycerol 3-phosphate => Coenzyme A + LPA(i-20:0/0:0); catalyst: Glycerol-3-phosphate acyltransferase 2, mitochondrial (Gpat2)
3. Transport: LPA(i-20:0/0:0) [Mitochondrial Outer Membrane] => LPA(i-20:0/0:0) [Endoplasmic Reticulum Membrane]
4. LPA(i-20:0/0:0) + Stearoyl-CoA => Coenzyme A + PA(i-20:0/18:0); catalyst: 1-acylglycerol-3-phosphate O-acyltransferase 1
5. PA(i-20:0/18:0) + Water => DG(i-20:0/18:0/0:0) + Phosphate; catalyst: Lipin 2
6. Nonadecanoyl-CoA + DG(i-20:0/18:0/0:0) => Coenzyme A + TG(i-20:0/18:0/19:0); catalyst: Diacylglycerol O-acyltransferase (Dgat1)

Linked pathways:
Glycolysis via Dihydroxyacetone phosphate

Proteins:
Glycerol-3-phosphate dehydrogenase [NAD(+)] (Gpd1l, D3ZAP9); Glycerol-3-phosphate acyltransferase 2, mitochondrial (Gpat2, D3ZI76); 1-acylglycerol-3-phosphate O-acyltransferase 1; Lipin 2; Diacylglycerol O-acyltransferase 1 (Dgat1, Q9ERM3)

Metabolites:
Coenzyme A; DG(i-20:0/18:0/0:0); Dihydroxyacetone phosphate; Glycerol 3-phosphate; Hydrogen Ion; Isoeicosanoyl-CoA; LPA(i-20:0/0:0); NAD; NADH; Nonadecanoyl-CoA; PA(i-20:0/18:0); Phosphate; Stearoyl-CoA; TG(i-20:0/18:0/19:0); Water

Description:
A triglyceride (TG, triacylglycerol, TAG, or triacylglyceride) is an ester derived from glycerol and three fatty acids. Triglycerides are the main constituents of body fat in humans and other animals, as well as vegetable fat. They are also present in the blood to enable the bidirectional transference of adipose fat and blood glucose from the liver, and are a major component of human skin oils (Wikipedia). De novo biosynthesis of triglycerides is also known as the phosphatidic acid pathway, and it is mainly associated with the liver and adipose tissue. All membrane-localized enzymes are coloured dark green in the image. First, dihydroxyacetone phosphate (or glycerone phosphate) from glycolysis is used by the cytosolic enzyme glycerol-3-phosphate dehydrogenase [NAD(+)] to synthesize sn-glycerol 3-phosphate. Second, the mitochondrial outer membrane enzyme glycerol-3-phosphate acyltransferase esterifies an acyl-group to the sn-1 position of sn-glycerol 3-phosphate to form 1-acyl-sn-glycerol 3-phosphate (lysophosphatidic acid or LPA). The next three steps are localized to the endoplasmic reticulum membrane. The enzyme 1-acyl-sn-glycerol-3-phosphate acyltransferase converts LPA into phosphatidic acid (1,2-diacyl-sn-glycerol 3-phosphate) by esterifying an acyl-group to the sn-2 position of the glycerol backbone. Next, magnesium-dependent phosphatidate phosphatase catalyzes the conversion of phosphatidic acid into diacylglycerol. Last, the enzyme diacylglycerol O-acyltransferase synthesizes triacylglycerol from diacylglycerol and a fatty acyl-CoA.